SRR9221912.asm1 (Gibbons-Lab/2021_microbiome_course_data): Cysteine Metabolism
Organism: an organism or community that the file does not name
12 reactions and 9 genes.
The model file names no subsystems; reactions are grouped by the subsystem or pathway that their identifiers have in BiGG, VMH, KEGG or MetaCyc, so a group may be only a fragment of its pathway.

reaction | equation | compartment | EC | gene rule | PMID
3-sulfino-alanine transaminase (irreversible) | 3-Sulfino-L-alanine + 2-Oxoglutarate + H+ ⇌ 3-Sulfinopyruvate + L-Glutamate | cytosol | 2.6.1.1 | k141_47_132 or k141_47_356 | -
Alanyl aminopeptidase (cys-gly) | Cys Gly + H2O → L-Cysteine + Glycine | cytosol | 3.4.11.1, 3.4.11.2, 3.4.11.23, 3.4.13.-, 3.4.13.18 | k141_28_7 or k141_47_315 or k141_47_528 or (k141_28_136 and k141_47_528) | -
Cysteine desulfurase | L-Cysteine ⇌ L-Alanine + Sulfur | cytosol | - | k141_28_7 | -
Cysteine transaminase | 2-Oxoglutarate + L-Cysteine → L-Glutamate + Mercaptopyruvate | cytosol | 2.6.1.1, 2.6.1.3 | k141_47_132 or k141_47_356 | -
ASPA2 | 3-Sulfino-L-alanine + 2-Oxoglutarate + H+ → 3-Sulfinopyruvate + L-Glutamate | cytosol | - | k141_47_356 | -
Serine O-acetyltransferase | Acetyl-CoA + L-Serine ⇌ O-Acetyl-L-serine + CoA | cytosol | 2.3.1.30 | k141_28_318 | -
Cysteine synthase  Thiosulfate | O-Acetyl-L-serine + Reduced thioredoxin + Thiosulfate → Acetate + L-Cysteine + H+ + Sulfite + Oxidized thioredoxin | cytosol | 2.5.1.47, 2.5.1.49, 4.2.99.8 | k141_28_5 | -
Sulfite reductase (NADPH2) | 5 H+ + 3 NADPH + Sulfite → 3 H2O + Hydrogen sulfide + 3 NADP+ | cytosol | 1.8.1.2 | k141_28_256 | -
Cysteine synthase | O-Acetyl-L-serine + Hydrogen sulfide → Acetate + L-Cysteine + H+ | cytosol | 2.5.1.47, 2.5.1.65 | k141_28_5 | -
Cysteine synthase | O-Acetyl-L-serine + Hydrogen sulfide → Acetate + L-Cysteine + H+ | cytosol | 2.5.1.47, 2.5.1.65 | k141_28_5 | -
O-acetyl-L-serine sulfhydrylase | O-Acetyl-L-serine + Thiosulfate → Acetate + S-Sulfo-L-cysteine | cytosol | 2.5.1.47 | k141_28_5 | -
S-sulfo-L-cysteine sulfite lyase | 2 Reduced glutathione + S-Sulfo-L-cysteine → L-Cysteine + Oxidized glutathione + H+ + Sulfite | cytosol | - | - | -